One subsystem of Path2Models BMID000000141364, a genome-scale metabolic model of Corynebacterium diphtheriae (strain 31A): 2 reactions and 4 genes.
The model assigns no subsystems; reactions are grouped by the KEGG pathway of their KEGG reaction, so a group may be only a fragment of its pathway. Arrows are two-way because the pipeline did not curate directions.

1. (S)-3-Hydroxybutanoyl-CoA hydro-lyase, EC 4.2.1.-, 4.2.1.116, 4.2.1.17, 4.2.1.55
   H2O + crotonoyl-CoA(4-) <-> (S)-3-hydroxybutanoyl-CoA(4-)  (intracellular)
   Genes: CD31A_0823 or MetaCyc_GH9X_843_MONOMER or MetaCyc_GH9X_916_MONOMER

2. Benzoyl phosphate phosphohydrolase, EC 3.6.1.7
   H2O + Benzoyl phosphate <-> 2 H(+) + benzoate + phosphate  (intracellular)
   Genes: CD31A_1548

Subsystem: Aminobenzoate degradation